Terpenoid backbone biosynthesis in Lactiplantibacillus plantarum 19L3
Subsystem of Lactobacillus plantarum 19L3 (Tjmoutinho/Lactobacillus), a genome-scale metabolic model of Lactiplantibacillus plantarum 19L3. It holds 9 reactions and 13 genes.
The model file names no subsystems; reactions are grouped by the subsystem or pathway that their identifiers have in BiGG, VMH, KEGG or MetaCyc, so a group may be only a fragment of its pathway.

reaction | equation | compartment | EC | gene rule | PMID
rxn01607_c: ATP:(R)-mevalonate 5-phosphotransferase | ATP + Mevalonic acid <-> ADP + H+ + 5-phosphomevalonate | cytosol | 2.7.1.36 | 1399793_._4_._peg_._2790 or (1399793_._4_._peg_._272 or 1399793_._4_._peg_._50) | -
rxn02322_c: ATP:(R)-5-phosphomevalonate phosphotransferase | ATP + H+ + 5-phosphomevalonate <-> ADP + 5-diphosphomevalonate | cytosol | 2.7.4.2 | 1399793_._4_._peg_._2792 | -
rxn00829_c: ATP:(R)-5-diphosphomevalonate carboxy-lyase (adding ATP; isopentenyl-diphosphate-forming) | ATP + 5-diphosphomevalonate -> ADP + Phosphate + CO2 + Isopentenyldiphosphate | cytosol | 4.1.1.33 | 1399793_._4_._peg_._2791 | -
rxn01486_c: trans,trans-Farnesyl-diphosphate:isopentenyl-diphosphate farnesyltranstransferase | Isopentenyldiphosphate + Farnesyldiphosphate -> PPi + H+ + Geranylgeranyl diphosphate | cytosol | 2.5.1.29 | (1399793_._4_._peg_._341 or 1399793_._4_._peg_._480) or 1399793_._4_._peg_._481 | -
rxn00830_c: Isopentenyl-diphosphate delta3-delta2-isomerase | Isopentenyldiphosphate <-> DMAPP | cytosol | 5.3.3.2 | 1399793_._4_._peg_._2793 | -
rxn01213_c: Dimethylallyl-diphosphate:isopentenyl-diphosphate | Isopentenyldiphosphate + DMAPP -> PPi + H+ + Geranyldiphosphate | cytosol | 2.5.1.1 | 1399793_._4_._peg_._2303 | -
rxn01466_c: Geranyl-diphosphate:isopentenyl-diphosphate geranyltrans-transferase | Isopentenyldiphosphate + Geranyldiphosphate -> PPi + H+ + Farnesyldiphosphate | cytosol | 2.5.1.10 | 1399793_._4_._peg_._2303 or 1399793_._4_._peg_._2303 | -
rxn09345_c: Undecaprenyl diphosphate synthase | 8 Isopentenyldiphosphate + Farnesyldiphosphate <-> 8 PPi + 8 H+ + Bactoprenyl diphosphate | cytosol | 2.5.1.31 | 1399793_._4_._peg_._2109 or 1399793_._4_._peg_._2110 | -
rxn01500_c: (R)-Mevalonate:NAD+ oxidoreductase (CoA-acetylating) | 2 NAD + CoA + Mevalonic acid <-> 2 NADH + 2 H+ + HMG-CoA | cytosol | 1.1.1.88 | 1399793_._4_._peg_._1670 | -

Genes: 1399793_._4_._peg_._341, 1399793_._4_._peg_._480, 1399793_._4_._peg_._481, 1399793_._4_._peg_._2793, 1399793_._4_._peg_._2791, 1399793_._4_._peg_._2790, 1399793_._4_._peg_._272, 1399793_._4_._peg_._50, 1399793_._4_._peg_._1670, 1399793_._4_._peg_._2303, 1399793_._4_._peg_._2792, 1399793_._4_._peg_._2109, 1399793_._4_._peg_._2110